Propanoate metabolism in an organism or community that the file does not name
Subsystem of SRR9206077.asm1 (Gibbons-Lab/2021_microbiome_course_data), a genome-scale metabolic model of an organism or community that the file does not name. It holds 4 reactions and 4 genes.
The model file names no subsystems; reactions are grouped by the subsystem or pathway that their identifiers have in BiGG, VMH, KEGG or MetaCyc, so a group may be only a fragment of its pathway.

1. Acetyl-CoA synthase (propionate), EC 6.2.1.17
   ATP + Coenzyme A + Propionate (n-C3:0) => AMP + Propanoyl-CoA + Diphosphate  (cytosol)
   Genes: k141_147_41
   MetaNetX MNXR95222

2. PACPT_1
   Coenzyme A + Propionyladenylate <=> AMP + Propanoyl-CoA  (cytosol)
   Genes: k141_147_41

3. Propionyl-CoA carboxylase, EC 6.4.1.3
   ATP + Bicarbonate + Propanoyl-CoA => ADP + H+ + (S)-Methylmalonyl-CoA + Phosphate  (cytosol)
   Genes: k141_21_27 or k141_64_25 or k141_82_50
   Rhea 23720, 23721; KEGG R01859; MetaNetX MNXR103100

4. APAT_1
   ATP + Propionate (n-C3:0) <=> Propionyladenylate + Diphosphate  (cytosol)
   Genes: k141_147_41